Bacterial secretion system - Endosymbiont of Pachyrhynchus infernalis
KEGG pathway eop03070
Organism: Endosymbiont of Pachyrhynchus infernalis (Prokaryotes > Bacteria > other Gammaproteobacteria > Nardonella)
Genes are placed on KEGG's reference pathway by orthology. The organism may not use every step.
Only part of this genome's gene assignments is listed here.
Class: Environmental Information Processing > Membrane transport

Gram-negative bacteria secrete a wide range of proteins whose functions include biogenesis of organelles, such as pilli and flagella, nutrient acquisition, virulence, and efflux of drugs and other toxins. Six distinct secretion systems have been shown to mediate protein export through the inner and outer membranes of Gram-negative bacteria. These pathways are highly conserved throughout the Gram-negative bacterial species. In Gram-positive bacteria, secreted proteins are commonly translocated across the single membrane by the Sec pathway or the two-arginine (Tat) pathway.

## Genes
secA (NARPIN1_00180): preprotein translocase subunit SecA [K03070; EC 7.4.2.8]
secY (NARPIN1_01190): preprotein translocase subunit SecY [K03076]
yajC (NARPIN1_02000): preprotein translocase subunit YajC [K03210]
